Cardiolipin Biosynthesis CL(14:0/18:1(9Z)/18:1(11Z)/20:4(5Z,8Z,11Z,14Z)) (SMP0083087, PW084105)

Organism: Caenorhabditis elegans
Category: Metabolic

Description
Cardiolipin (CL) is an important component of the inner mitochondrial membrane where it constitutes about 20% of the total lipid composition. It is essential for the optimal function of numerous enzymes that are involved in mitochondrial energy metabolism (Wikipedia). Cardiolipin biosynthesis occurs mainly in the mitochondria, but there also exists an alternative synthesis route for CDP-diacylglycerol that takes place in the endoplasmic reticulum. This second route may supplement this pathway. All membrane-localized enzymes are coloured dark green in the image. First, dihydroxyacetone phosphate (or glycerone phosphate) from glycolysis is used by the cytosolic enzyme glycerol-3-phosphate dehydrogenase [NAD(+)] to synthesize sn-glycerol 3-phosphate. Second, the mitochondrial outer membrane enzyme glycerol-3-phosphate acyltransferase esterifies an acyl-group to the sn-1 position of sn-glycerol 3-phosphate to form 1-acyl-sn-glycerol 3-phosphate (lysophosphatidic acid or LPA). Third, the enzyme 1-acyl-sn-glycerol-3-phosphate acyltransferase converts LPA into phosphatidic acid (PA or 1,2-diacyl-sn-glycerol 3-phosphate) by esterifying an acyl-group to the sn-2 position of the glycerol backbone. PA is then transferred to the inner mitochondrial membrane to continue cardiolipin synthesis. Fourth, magnesium-dependent phosphatidate cytidylyltransferase catalyzes the conversion of PA into CDP-diacylglycerol. Fifth, CDP-diacylglycerol--glycerol-3-phosphate 3-phosphatidyltransferase synthesizes phosphatidylglycerophosphate (PGP). Sixth, phosphatidylglycerophosphatase and protein-tyrosine phosphatase dephosphorylates PGP to form phosphatidylglycerol (PG). Last, cardiolipin synthase catalyzes the synthesis of cardiolipin by transferring a phosphatidyl group from a second CDP-diacylglycerol to PG.

Reactions and transport
1. NADH + Dihydroxyacetone phosphate + Hydrogen Ion => NAD + Glycerol 3-phosphate; enzyme: Glycerol-3-phosphate dehydrogenase [NAD(+)], cytoplasmic (gpdh-2)
2. Tetradecanoyl-CoA + Glycerol 3-phosphate => Coenzyme A + LPA(14:0/0:0); enzyme: Probable glycerol-3-phosphate acyltransferase, mitochondrial (acl-6)
3. Oleoyl-CoA + LPA(14:0/0:0) => Coenzyme A + PA(14:0/18:1(9Z)); enzyme: Putative 1-acyl-sn-glycerol-3-phosphate acyltransferase acl-1 (acl-1)
4. Transport: PA(14:0/18:1(9Z)) [Mitochondrial Outer Membrane] => PA(14:0/18:1(9Z)) [Mitochondrial Inner Membrane]
5. Cytidine triphosphate + PA(14:0/18:1(9Z)) => CDP-DG(14:0/18:1(9Z)) + Pyrophosphate; enzyme: Phosphatidate cytidylyltransferase (cdgs-1); EC 2.7.7.41
6. CDP-DG(14:0/18:1(9Z)) + Glycerol 3-phosphate => Cytidine monophosphate + PGP(14:0/18:1(9Z)); enzyme: CDP-diacylglycerol--glycerol-3-phosphate 3-phosphatidyltransferase (pgs-1); EC 2.7.8.5
7. Water + PGP(14:0/18:1(9Z)) => PG(14:0/18:1(9Z)) + Phosphate; enzyme: Uncharacterized protein (F13D11.3)
8. PG(14:0/18:1(9Z)) + CDP-DG(18:1(11Z)/20:4(5Z,8Z,11Z,14Z)) => Cytidine monophosphate + CL(14:0/18:1(9Z)/18:1(11Z)/20:4(5Z,8Z,11Z,14Z)); enzyme: Probable cardiolipin synthase (CMP-forming) (crls-1)

Linked pathways
Glycolysis via Dihydroxyacetone phosphate

Proteins
Probable glycerol-3-phosphate dehydrogenase 2 (gpdh-2, P34517); Probable cardiolipin synthase (CMP-forming) (crls-1, O01916); Uncharacterized protein (F13D11.3, Q19388); CDP-diacylglycerol--glycerol-3-phosphate 3-phosphatidyltransferase (pgs-1, Q9BL79); Phosphatidate cytidylyltransferase (cdgs-1, P53439); Putative 1-acyl-sn-glycerol-3-phosphate acyltransferase acl-1 (acl-1, Q93841); Probable glycerol-3-phosphate acyltransferase, mitochondrial (acl-6, Q22949)

Metabolites
CDP-DG(14:0/18:1(9Z)); CDP-DG(18:1(11Z)/20:4(5Z,8Z,11Z,14Z)); CL(14:0/18:1(9Z)/18:1(11Z)/20:4(5Z,8Z,11Z,14Z)); Coenzyme A; Cytidine monophosphate; Cytidine triphosphate; Dihydroxyacetone phosphate; Glycerol 3-phosphate; Hydrogen Ion; LPA(14:0/0:0); NAD; NADH; Oleoyl-CoA; PA(14:0/18:1(9Z)); PG(14:0/18:1(9Z)); PGP(14:0/18:1(9Z)); Phosphate; Pyrophosphate; Tetradecanoyl-CoA; Water